L-methionine degradation II in [Clostridium] innocuum
Subsystem of I46 (AGStecher/OMM12-Resource), a genome-scale metabolic model of [Clostridium] innocuum. It holds 4 reactions and 2 genes.

1. L-methionine methanethiol-lyase (deaminating;2-oxobutanoate-forming), EC 4.4.1.11
   H2O + L-Methionine -> NH3 + MTTL + 2-Oxobutyrate  (cytosol)
   Genes: QQR25940_1 or QQR26021_1

2. Selenomethionine methanethiol-lyase (deaminating), EC 4.4.1.11
   H2O + Selenomethionine <-> NH3 + 2-Oxobutyrate + Methaneselenol  (cytosol)
   Genes: QQR25940_1 or QQR26021_1

3. L-methionine methanethiol-lyase, EC 4.4.1.11
   L-Methionine <-> MTTL + 2-Aminobut-2-enoate  (cytosol)
   Genes: QQR25940_1 or QQR26021_1

4. 2-Aminobut-2-enoate aminohydrolase (spontaneous), EC 4.4.1.2
   H2O + 2-Aminobut-2-enoate -> NH3 + 2-Oxobutyrate  (cytosol)
   Genes: QQR25940_1 or QQR26021_1